Selenocompound metabolism in an organism or community that the file does not name
Subsystem of 1352.14893 (emmamglass/ProbioticsAndWomensHealth), a genome-scale metabolic model of an organism or community that the file does not name. It holds 6 reactions and 19 genes.
The model file names no subsystems; reactions are grouped by the subsystem or pathway that their identifiers have in BiGG, VMH, KEGG or MetaCyc, so a group may be only a fragment of its pathway.
Identifiers like emt:CPZ25_015905 are KEGG genes, often of other species, which seem to stand in for this genome's matching genes.

- Selenite + 3 NADPH + 4 H+ <-> Selenide + 3 H2O + 3 NADP in the cytosol. Hydrogen selenide:NADP+ oxidoreductase (EC 1.8.1.-, 1.8.1.9), encoded by emt:CPZ25_015905 or efc:EFAU004_02003 or tfa:BW733_11380 or taci:TDSAC_0959 or tum:CBW65_01530 or ncb:C0V82_10055 or sphz:E3D81_00260.
- Methylselenic acid + 2 NADPH + 3 H+ <-> Methaneselenol + 2 H2O + 2 NADP in the cytosol. methaneselenol:NADP+ oxidoreductase (EC 1.8.1.9), encoded by emt:CPZ25_015905 or efc:EFAU004_02003 or tfa:BW733_11380 or taci:TDSAC_0959 or tum:CBW65_01530 or ncb:C0V82_10055 or sphz:E3D81_00260.
- Selenate + ATP <-> PPi + Adenylylselenate in the cytosol. ATP:selenate adenylyltransferase (EC 2.7.7.4), encoded by gak:X907_0578 or rpe:RPE_1761 or fer:FNB15_04195 or pmob:HG718_01310 or nmv:NITMOv2_0338.
- Selenocystathionine + H2O <-> NH3 + Pyruvate + Selenohomocysteine in the cytosol. Selenocystathionine L-homocysteine-lyase (deaminating) (EC 4.4.1.8), encoded by efc:EFAU004_02223 or efc:EFAU004_00463 or tta:Theth_1508.
- Selenohomocysteine + 5-Methyltetrahydropteroyltri-L-glutamate <-> Selenomethionine + Tetrahydropteroyltri-L-glutamate in the cytosol. 5-methyltetrahydropteroyltri-L-glutamate:L-selenohomocysteine Se-methyltransferase (EC 2.1.1.13, 2.1.1.14), encoded by eft:M395_05975 or efc:EFAU004_00689 or daa:AKL17_2636.
- Selenophosphate + L-Seryl-tRNA(Sec) <-> L-Selenocysteinyl-tRNA(Sec) + Phosphate + 2 H+ in the cytosol. Selenocysteine synthase (EC 2.9.1.1), encoded by efu:HMPREF0351_11041.

Genes: emt:CPZ25_015905, efc:EFAU004_02003, tfa:BW733_11380, taci:TDSAC_0959, tum:CBW65_01530, ncb:C0V82_10055, sphz:E3D81_00260, gak:X907_0578, rpe:RPE_1761, fer:FNB15_04195, pmob:HG718_01310, nmv:NITMOv2_0338, eft:M395_05975, efc:EFAU004_00689, daa:AKL17_2636, efc:EFAU004_02223, efc:EFAU004_00463, tta:Theth_1508, efu:HMPREF0351_11041